# Cardiolipin Biosynthesis CL(i-12:0/i-14:0/i-19:0/a-15:0)[rac] (SMP0390728)

Organism: Homo sapiens
Category: Metabolite Pathway / Metabolic

## Summary
Cardiolipin (CL) is an important component of the inner mitochondrial membrane where it constitutes about 20% of the total lipid composition. It is essential for the optimal function of numerous enzymes that are involved in mitochondrial energy metabolism (Wikipedia). Cardiolipin biosynthesis occurs mainly in the mitochondria, but there also exists an alternative synthesis route for CDP-diacylglycerol that takes place in the endoplasmic reticulum. This second route may supplement this pathway. All membrane-localized enzymes are coloured dark green in the image. First, dihydroxyacetone phosphate (or glycerone phosphate) from glycolysis is used by the cytosolic enzyme glycerol-3-phosphate dehydrogenase [NAD(+)] to synthesize sn-glycerol 3-phosphate. Second, the mitochondrial outer membrane enzyme glycerol-3-phosphate acyltransferase esterifies an acyl-group to the sn-1 position of sn-glycerol 3-phosphate to form 1-acyl-sn-glycerol 3-phosphate (lysophosphatidic acid or LPA). Third, the enzyme 1-acyl-sn-glycerol-3-phosphate acyltransferase converts LPA into phosphatidic acid (PA or 1,2-diacyl-sn-glycerol 3-phosphate) by esterifying an acyl-group to the sn-2 position of the glycerol backbone. PA is then transferred to the inner mitochondrial membrane to continue cardiolipin synthesis. Fourth, magnesium-dependent phosphatidate cytidylyltransferase catalyzes the conversion of PA into CDP-diacylglycerol. Fifth, CDP-diacylglycerol--glycerol-3-phosphate 3-phosphatidyltransferase synthesizes phosphatidylglycerophosphate (PGP). Sixth, phosphatidylglycerophosphatase and protein-tyrosine phosphatase dephosphorylates PGP to form phosphatidylglycerol (PG). Last, cardiolipin synthase catalyzes the synthesis of cardiolipin by transferring a phosphatidyl group from a second CDP-diacylglycerol to PG. It requires a divalent metal cation cofactor.

## Proteins
Glycerol-3-phosphate dehydrogenase [NAD(+)], cytoplasmic (GPD1, P21695); 1-Acyl-sn-glycerol-3-phosphate acyltransferase epsilon (AGPAT5, Q9NUQ2); Phosphatidate cytidylyltransferase 2 (CDS2, O95674); CDP-diacylglycerol--glycerol-3-phosphate 3-phosphatidyltransferase, mitochondrial (PGS1, Q32NB8); Phosphatidylglycerophosphatase and protein-tyrosine phosphatase 1 (PTPMT1, Q8WUK0); Cardiolipin synthase (CRLS1, Q9UJA2); Glycerol-3-phosphate acyltransferase

## Genes in the diagram
GPAM

## Metabolites
CDP-DG(i-12:0/i-14:0); CDP-DG(i-19:0/a-15:0); Coenzyme A; Cytidine monophosphate; Cytidine triphosphate; Dihydroxyacetone phosphate; Glycerol 3-phosphate; Hydrogen Ion; Isododecanoyl-CoA; Isotetradecanoyl-CoA; LysoPA(i-12:0/0:0); NAD; NADH; PA(i-12:0/i-14:0); PG(16:0/16:0); PGP(i-12:0/i-14:0); Phosphate; Pyrophosphate; Water

## Reactions among these elements
1. Dihydroxyacetone phosphate + NADH => Glycerol 3-phosphate + NAD; catalyst: Glycerol-3-phosphate dehydrogenase [NAD(+)], cytoplasmic (GPD1)
2. Isododecanoyl-CoA + Glycerol 3-phosphate => Coenzyme A + LysoPA(i-12:0/0:0); catalyst: Glycerol-3-phosphate acyltransferase (GPAM)
3. LysoPA(i-12:0/0:0) + Isotetradecanoyl-CoA => PA(i-12:0/i-14:0) + Coenzyme A; catalyst: 1-Acyl-sn-glycerol-3-phosphate acyltransferase epsilon (AGPAT5)
4. Cytidine triphosphate + PA(i-12:0/i-14:0) => Pyrophosphate + CDP-DG(i-12:0/i-14:0); catalyst: Phosphatidate cytidylyltransferase 2 (CDS2)
5. CDP-DG(i-12:0/i-14:0) + Glycerol 3-phosphate => PGP(i-12:0/i-14:0) + Cytidine monophosphate; catalyst: CDP-diacylglycerol--glycerol-3-phosphate 3-phosphatidyltransferase, mitochondrial (PGS1)

## References
PMID 16678169, PMID 21173190, PMID 22409430, PMID 16460752, PMID 24549054, PMID 7772607, PMID 14702039, PMID 17974005